GEM_ADVE_OB3b_sMMO (junwony/OB3b_GEM), a genome-scale metabolic model of an organism or community that the file does not name: subsystems with one or two reactions
The model file names no subsystems; reactions are grouped by the subsystem or pathway that their identifiers have in BiGG, VMH, KEGG or MetaCyc, so a group may be only a fragment of its pathway.

1. diphosphate phosphohydrolase, EC 3.6.1.1
   H2O + PPi → 2 Phosphate + H+  (cytosol)
   Genes: ADVE02_v2_14267
Subsystem: (aminomethyl)phosphonate degradation

1. ATP:acetate phosphotransferase, EC 2.7.2.1, 2.7.2.15
   ATP + Acetate → ADP + Acetylphosphate  (cytosol)
   Genes: ADVE02_v2_11818
2. acetyl-CoA:phosphate acetyltransferase, EC 2.3.1.8
   Phosphate + Acetyl-CoA ⇌ CoA + Acetylphosphate  (cytosol)
   Genes: ADVE02_v2_11817
Subsystem: Taurine and hypotaurine metabolism

1. 1-hydroxy-2-naphthoate,NADH:oxygen oxidoreductase (2-hydroxylating, decarboxylating), EC 1.14.13.135, 1.14.13.1
   NADH + O2 + 2 H+ + 1-Hydroxy-2-naphthoate → H2O + NAD + CO2 + 1,2-Naphthalenediol  (cytosol)
   Genes: ADVE02_v2_13180
Subsystem: Polycyclic aromatic hydrocarbon degradation

1. H2Ot5
   H2O [cytosol] → H2O [extracellular space]
2. putrescine transport via ABC system, EC 3.6.3.31
   H2O [cytosol] + ATP [cytosol] + Putrescine [extracellular space] → ADP [cytosol] + Phosphate [cytosol] + H+ [cytosol] + Putrescine [cytosol]
   Genes: ADVE02_v2_10811 and ADVE02_v2_10812 and ADVE02_v2_10810
Subsystem: Transport, Inner Membrane

1. 1D-myo-Inositol 1-phosphate phosphohydrolase, EC 3.1.3.25
   H2O + Inositol 1-phosphate → Phosphate + L-Inositol  (cytosol)
   Genes: ADVE02_v2_10415
2. 1D-myo-Inositol 4-phosphate phosphohydrolase, EC 3.1.3.25
   H2O + Inositol 4-phosphate → Phosphate + L-Inositol  (cytosol)
   Genes: ADVE02_v2_10415
Subsystem: Inositol phosphate metabolism

1. UDP-N-acetyl-D-mannosamine:N-acetyl-beta-D-glucosaminyldiphosphoundecaprenol beta-1,4-N-acetylmannosaminyltransferase, EC 2.4.1.187
   UDP-N-acetyl-D-mannosamine + Undecaprenyl diphospho N-acetyl-glucosamine ⇌ UDP + N-Acetyl-beta-D-mannosaminyl-1,4-N-acetyl-D- glucosaminyldiphosphoundecaprenol  (cytosol)
   Genes: ADVE02_v2_14407 and ADVE02_v2_13034
Subsystem: poly(ribitol phosphate) wall teichoic acid biosynthesis I (B. subtilis)

1. (5-Glutamyl)-peptide:amino-acid 5-glutamyltransferase, EC 2.3.2.2
   L-Glutamate + L-3-Cyanoalanine ⇌ H2O + gamma-Glutamyl-beta-cyanoalanine  (cytosol)
   Genes: ADVE02_v2_10155
Subsystem: Cyanoamino acid metabolism

1. Precorrin 3A + Oxygen <=> Precorrin 3B
   0.5 O2 + H+ + Precorrin 3A ⇌ Precorrin 3B  (cytosol)
   Genes: ADVE02_v2_13116
Subsystem: Vitamin B12 metabolism

1. 2,5-Dihydro-5-oxofuran-2-acetate lyase (decyclizing), EC 5.5.1.1
   Muconolactone ⇌ H+ + cis,cis-Muconate  (cytosol)
   Genes: ADVE02_v2_14504
Subsystem: catechol degradation to beta-ketoadipate

1. acyl-CoA:sn-glycerol-3-phosphate 1-O-acyltransferase, EC 2.3.1.15
   Glycerol-3-phosphate + strcoa → CoA + 1-octadecanoyl-sn-glycerol 3-phosphate  (cytosol)
   Genes: ADVE02_v2_14384 and ADVE02_v2_10432
Subsystem: superpathway of phospholipid biosynthesis I (bacteria)

1. guanylate kinase (GMP:dATP)
   H+ + dATP + GMP ⇌ GDP + dADP  (cytosol)
   Genes: ADVE02_v2_11397
Subsystem: Purine and Pyrimidine Biosynthesis

1. UTP:alpha-D-glucose-1-phosphate uridylyltransferase, EC 2.7.7.9
   UTP + Glucose-1-phosphate ⇌ PPi + UDP-glucose  (cytosol)
   Genes: ADVE02_v2_11636
Subsystem: Pentose and glucuronate interconversions

1. ATP:D-tagatose-6-phosphate 1-phosphotransferase, EC 2.7.1.144, 2.7.1.11, 2.7.1.56
   ATP + D-Tagatose 6-phosphate ⇌ ADP + H+ + D-Tagatose 1,6-biphosphate  (cytosol)
   Genes: ADVE02_v2_11739
2. UDPglucose 4-epimerase, EC 5.1.3.2
   UDP-glucose ⇌ UDP-galactose  (cytosol)
   Genes: ADVE02_v2_14337 and ADVE02_v2_11637 and ADVE02_v2_11611 and ADVE02_v2_13095
Subsystem: Galactose metabolism

1. Superoxide:superoxide oxidoreductase, EC 1.15.1.1
   2 H+ + 2 O2- → O2 + H2O2  (cytosol)
   Genes: ADVE02_v2_10387
Subsystem: superoxide radicals degradation

1. 6-Amino-2-oxohexanoate cyclation
   2-Oxo-6-aminocaproate → H2O + H+ + delta1-Piperideine-2-carboxylate  (cytosol)
2. L-Lysine 2,3-aminomutase, EC 5.4.3.2
   L-Lysine ⇌ L-beta-Lysine  (cytosol)
   Genes: ADVE02_v2_11881
Subsystem: Lysine degradation

1. Trehalose-6-phosphate phosphohydrolase, EC 3.1.3.12
   H2O + Trehalose 6-phosphate → Phosphate + TRHL  (cytosol)
   Genes: ADVE02_v2_14463 and ADVE02_v2_12407
Subsystem: Starch and sucrose metabolism

1. salicylate,NADH:oxygen oxidoreductase (1-hydroxylating, decarboxylating), EC 1.14.13.1
   NADH + O2 + 2 H+ + SALC → H2O + NAD + CO2 + Catechol  (cytosol)
   Genes: ADVE02_v2_13180
Subsystem: Dioxin degradation

1. NADH dehydrogenase (ubiquinone-8 & 3.5 protons), EC 1.6.5.3
   NADH [cytosol] + 4.5 H+ [cytosol] + Ubiquinone-8 [cytosol] → NAD [cytosol] + 3.5 H+ [extracellular space] + Ubiquinol-8 [cytosol]
   Genes: ADVE02_v2_11206 and ADVE02_v2_14433 and ADVE02_v2_14047 and ADVE02_v2_14048 and ADVE02_v2_14050 and ADVE02_v2_14051 and ADVE02_v2_14052 and ADVE02_v2_14053 and ADVE02_v2_14054 and ADVE02_v2_14055 and ADVE02_v2_14056 and ADVE02_v2_14057 and ADVE02_v2_14058 and ADVE02_v2_14059 and ADVE02_v2_14060 and ADVE02_v2_14061
Subsystem: Oxidoreduction of electron transfer metabolites

1. Farnesyl diphosphate:Isopentenyl diphosphate farnesyl cistransferase, EC 2.5.1.-
   Isopentenyldiphosphate + Farnesyldiphosphate → PPi + H+ + trans,trans,cis-Geranylgeranyl diphosphate  (cytosol)
   Genes: ADVE02_v2_10561
Subsystem: rubber biosynthesis

1. D-Amino acid dehydrogenase, EC 1.4.99.1
   H2O + FAD + H+ + D-Alanine ⇌ NH3 + Pyruvate + FADH2  (cytosol)
   Genes: ADVE02_v2_12826
Subsystem: Alanine and Aspartate Metabolism

1. Adenosine 3',5'-bisphosphate 3'-phosphohydrolase, EC 3.1.3.7
   H2O + Adenosine 3-5-bisphosphate → Phosphate + AMP  (cytosol)
   Genes: ADVE02_v2_14202
Subsystem: Cysteine Metabolism

1. fatty-acid--CoA ligase (hexadecenoate), peroxisomal
   ATP + CoA + hexadecenoate → PPi + AMP + Hexadecenoyl-CoA  (cytosol)
   Genes: ADVE02_v2_30026 and ADVE02_v2_12534 and ADVE02_v2_30029 and ADVE02_v2_11405 and ADVE02_v2_12278 and ADVE02_v2_30024 and ADVE02_v2_10271 and ADVE02_v2_12525 and ADVE02_v2_30027
2. fatty-acid--CoA ligase (octadecenoate)
   ATP + CoA + octadecenoate → PPi + AMP + Octadecenoyl-CoA  (cytosol)
   Genes: ADVE02_v2_30026 and ADVE02_v2_12534 and ADVE02_v2_30029 and ADVE02_v2_11405 and ADVE02_v2_12278 and ADVE02_v2_30024 and ADVE02_v2_10271 and ADVE02_v2_12525 and ADVE02_v2_30027
Subsystem: Fatty acid activation

1. ATP:D-fructose 6-phosphotransferase, EC 2.7.1.4, 2.7.1.1
   ATP + D-Fructose ⇌ ADP + H+ + D-fructose-6-phosphate  (cytosol)
   Genes: ADVE02_v2_11244
2. D-mannose-6-phosphate aldose-ketose-isomerase, EC 5.3.1.8
   D-mannose-6-phosphate ⇌ D-fructose-6-phosphate  (cytosol)
   Genes: ADVE02_v2_10957
Subsystem: Alternate Carbon Metabolism

1. F(1)-ATPase, EC 7.1.2.2, 3.6.3.14
   ADP [cytosol] + Phosphate [cytosol] + 4 H+ [extracellular space] ⇌ H2O [cytosol] + ATP [cytosol] + 3 H+ [cytosol]
   Genes: ADVE02_v2_10539 and ADVE02_v2_10588 and ADVE02_v2_10590 and ADVE02_v2_10592 and ADVE02_v2_10545 and ADVE02_v2_10546 and ADVE02_v2_10591 and ADVE02_v2_11081 and ADVE02_v2_10589
Subsystem: ATP biosynthesis

1. S-adenosyl-L-methionine:uroporphyrinogen-III C-methyltransferase, EC 2.1.1.107
   S-Adenosyl-L-methionine + UroporphyrinogenIII ⇌ S-Adenosyl-homocysteine + H+ + Precorrin 1  (cytosol)
   Genes: ADVE02_v2_10667
2. S-adenosyl-L-methionine:precorrin-1 C-methyltransferase, EC 2.1.1.107
   S-Adenosyl-L-methionine + Precorrin 1 ⇌ S-Adenosyl-homocysteine + Precorrin 2  (cytosol)
   Genes: ADVE02_v2_10667
Subsystem: adenosylcobalamin biosynthesis II (aerobic)

1. alanine racemase, EC 5.1.1.1
   L-Alanine ⇌ D-Alanine  (cytosol)
   Genes: ADVE02_v2_12869
2. D-AlanineD-Alanine ligase (ADP-forming), EC 6.3.2.4
   2 D-Alanine + ATP → Ala-Ala + Phosphate + H+ + ADP  (cytosol)
Subsystem: D-Alanine metabolism

1. Acetoacetate:CoA ligase (AMP-forming), EC 6.2.1.16
   ATP + CoA + Acetoacetate → PPi + AMP + H+ + Acetoacetyl-CoA  (cytosol)
   Genes: ADVE02_v2_10753 or (ADVE02_v2_30026 and ADVE02_v2_12534 and ADVE02_v2_30029 and ADVE02_v2_11405 and ADVE02_v2_12278 and ADVE02_v2_10271 and ADVE02_v2_30024 and ADVE02_v2_12525 and ADVE02_v2_30027)
Subsystem: Butanoate metabolism

1. L-tyrosine carboxy-lyase (tyramine-forming), EC 4.1.1.28, 4.1.1.25
   H+ + L-Tyrosine → CO2 + Tyramine  (cytosol)
   Genes: ADVE02_v2_12155 and ADVE02_v2_12593
Subsystem: Tyrosine metabolism

1. Inorganic phosphate transporter, EC 2.A.20.-.-
   Phosphate [cytosol] + H+ [cytosol] → Phosphate [extracellular space] + H+ [extracellular space]
   Genes: ADVE02_v2_12846
Subsystem: Transport, Vacuolar

1. Hydrogenase (menaquinone8: 2 protons), EC 1.18.99.1
   2 H+ [cytosol] + H2 [cytosol] + Menaquinone 8 [cytosol] → 2 H+ [extracellular space] + Menaquinol 8 [cytosol]
   Genes: ADVE02_v2_14428 and ADVE02_v2_11109 and ADVE02_v2_11108 and ADVE02_v2_14429
Subsystem: Energy Metabolism

1. cobalt transport in/out via permease (no H+)
   Co2+ [cytosol] ⇌ Co2+ [extracellular space]
   Genes: ADVE02_v2_11031
2. Potassium uptake, EC 1.A.1.-.-
   K+ [extracellular space] ⇌ K+ [cytosol]
   Genes: ADVE02_v2_11880
Subsystem: Transport, Outer Membrane Porin

1. fumarate reductase complex (i.e. FRD, involved in anaerobic respiration, repressed in aerobic respiration), EC 1.3.5.1, 1.3.99.1
   Succinate + Ubiquinone-8 → Fumarate + Ubiquinol-8  (cytosol)
   Genes: ADVE02_v2_12865 or (ADVE02_v2_12866 and ADVE02_v2_12867) or (ADVE02_v2_12862 and ADVE02_v2_12865)
Subsystem: aerobic respiration I (cytochrome c)

1. acyl-coenzyme A ligase, EC 6.2.1.3
   ATP + CoA + ocdca → PPi + AMP + H+ + strcoa  (cytosol)
   Genes: ADVE02_v2_30026 and ADVE02_v2_12534 and ADVE02_v2_30029 and ADVE02_v2_11405 and ADVE02_v2_12278 and ADVE02_v2_30024 and ADVE02_v2_10271 and ADVE02_v2_12525 and ADVE02_v2_30027
2. acyl-coenzyme A ligase, EC 6.2.1.3
   ATP + CoA + Myristic acid → PPi + AMP + H+ + Myristoyl-CoA  (cytosol)
   Genes: ADVE02_v2_30026 and ADVE02_v2_12534 and ADVE02_v2_30029 and ADVE02_v2_11405 and ADVE02_v2_12278 and ADVE02_v2_10271 and ADVE02_v2_30024 and ADVE02_v2_12525 and ADVE02_v2_30027
Subsystem: long-chain fatty acid activation

1. O-Succinyl-L-homoserine succinate-lyase (adding cysteine), EC 2.5.1.48
   Succinate + H+ + Cystathionine ⇌ L-Cysteine + O-Succinyl-L-homoserine  (cytosol)
   Genes: ADVE02_v2_10706
Subsystem: Methionine and cysteine metabolism

1. 3-Hydroxy-2-methylpropanoate:NAD+ oxidoreductase, EC 1.1.1.31
   NAD + 3-Hydroxyisobutyrate ⇌ NADH + H+ + 3-Oxo-2-methylpropanoate  (cytosol)
   Genes: ADVE02_v2_10838
Subsystem: Amino acids and related molecules

1. anaerobic glycerol-3-phosphate dehydrogenase, EC 1.1.99.5, 1.1.5.3
   Glycerol-3-phosphate + 2-Demethylmenaquinone 8 → Glycerone-phosphate + 2-Demethylmenaquinol 8  (cytosol)
   Genes: ADVE02_v2_12836
Subsystem: glycerol-3-phosphate to cytochrome bo oxidase electron transfer

1. UDPglucose:D-glucose-6-phosphate 1-alpha-D-glucosyltransferase, EC 2.4.1.15
   UDP-glucose + D-glucose-6-phosphate ⇌ UDP + Trehalose 6-phosphate  (cytosol)
   Genes: ADVE02_v2_12405 and ADVE02_v2_14464
Subsystem: trehalose biosynthesis I

1. adenylate kinase (Inorganic triphosphate)
   AMP + Triphosphate ⇌ ADP + PPi  (cytosol)
   Genes: ADVE02_v2_12950
Subsystem: Nucleotide Metabolism

1. (S)-dihydroorotate:quinone oxidoreductase, EC 1.3.5.2, 1.3.3.1
   S-Dihydroorotate + Ubiquinone-8 → Orotate + Ubiquinol-8  (cytosol)
   Genes: ADVE02_v2_13184
Subsystem: superpathway of histidine, purine, and pyrimidine biosynthesis

1. hydrogen peroxide reductase (thioredoxin), EC 1.11.1.-
   H2O2 + trdrd → 2 H2O + trdox  (cytosol)
   Genes: ADVE02_v2_11596
Subsystem: Cofactor and Prosthetic Group Metabolism

1. ATP:Sedoheptulose 7-phosphate 1-phosphotransferase, EC 2.7.1.11
   ATP + Sedoheptulose7-phosphate ⇌ ADP + H+ + Sedoheptulose 1,7-bisphosphate  (cytosol)
   Genes: ADVE02_v2_11739
Subsystem: sedoheptulose bisphosphate bypass

1. rxn03874, EC 4.2.1.55, 4.2.1.119, 4.2.1.17
   H2O + H+ + Crotonyl-CoA ⇌ 3-Hydroxybutanoyl-CoA  (cytosol)
Subsystem: unsaturated, even numbered fatty acid beta-oxidation

1. formaldehyde thf binding
   Formaldehyde + Tetrahydrofolate ⇌ H2O + 5-10-Methylenetetrahydrofolate  (cytosol)
Subsystem: formaldehyde assimilation I (serine pathway)

1. diaminopimelate dehydrogenase
   2 H+ + tetrahydrodipicolinate + NADPH + NH3 → NADP + meso-2,6-Diaminopimelate  (cytosol)
Subsystem: Threonine and Lysine Metabolism

1. heptosyltransferase I (LPS core synthesis), EC 2.4.-.-
   ADP-L-glycero-D-manno-heptose + 3 H+ + kdo2-lipid a → ADP + heptosyl-kdo2-lipidA  (cytosol)
2. heptosyltransferase II (LPS core synthesis), EC 2.-.-.-
   heptosyl-kdo2-lipidA + ADP-L-glycero-D-manno-heptose → ADP + heptosyl-heptosyl-kdo2-lipidA  (cytosol)
Subsystem: Lipid A-core biosynthesis (E. coli K-12)

1. rxn03474
   Codeinone → Neopinone  (cytosol)
Subsystem: Isoquinoline alkaloid biosynthesis

1. 1,4-dihydroxy-2-naphthoate octaprenyltransferase, EC 2.5.1.74
   Farnesylfarnesylgeraniol + 1-4-Dihydroxy-2-naphthoate → CO2 + PPi + 2-Demethylmenaquinol 8  (cytosol)
2. S-adenosyl-L-methione:demethylmenaquinol methyltransferase, EC 2.1.1.163
   S-Adenosyl-L-methionine + 2-Demethylmenaquinol 8 → S-Adenosyl-homocysteine + H+ + Menaquinol 8  (cytosol)
   Genes: ADVE02_v2_11241
Subsystem: superpathway of chorismate metabolism

1. trans-hexaprenyltranstransferase, EC 2.5.1.-, 2.5.1.30
   all-trans-Hexaprenyl diphosphate + Isopentenyldiphosphate → all-trans-Heptaprenyl diphosphate + PPi + H+  (cytosol)
Subsystem: Teichoic acid biosynthesis

1. L-Aspartate-4-semialdehyde hydro-lyase (adding pyruvate and cyclizing), EC 4.2.1.52
   Pyruvate + L-Aspartate4-semialdehyde → H+ + 2 H2O + Dihydrodipicolinate  (cytosol)
Subsystem: L-lysine biosynthesis I

1. D-arabinose-5-phosphate aldose-ketose-isomerase, EC 5.3.1.13
   D-Ribulose5-phosphate → D-Arabinose5-phosphate  (cytosol)
Subsystem: superpathway of (Kdo)2-lipid A biosynthesis

1. methylsuccinyl-CoA:acceptor 2,3-oxidoreductase
   (2S)-Methylsuccinyl-CoA ⇌ 2 H+ + Mesaconyl-CoA  (cytosol)
   Genes: ADVE02_v2_11687
Subsystem: ethylmalonyl-CoA pathway

1. pyruvate:NAD+ 2-oxidoreductase (CoA-acetylating), EC 1.2.4.1, 1.8.1.4, 2.3.1.12, 1.2.1.-
   NAD + CoA + Pyruvate → NADH + CO2 + Acetyl-CoA  (cytosol)
   Genes: ADVE02_v2_10246 and ADVE02_v2_10248 and ADVE02_v2_10249 and ADVE02_v2_13740 and ADVE02_v2_13741 and ADVE02_v2_13743
Subsystem: pyruvate fermentation to acetate and lactate I

1. NAD/NADH methylenetetrahydromethanopterin dehydrogenase, EC 1.5.1.-
   NAD + 5,10-Methylenetetrahydromethanopterin → NADH + 5,10-Methenyltetrahydromethanopterin  (cytosol)
Subsystem: formaldehyde oxidation VI (H4MPT pathway)

1. FMNH2:NAD+ oxidoreductase, EC 1.5.1.-, 1.5.1.29, 1.5.1.39
   NADH + FMN + H+ → NAD + FMNH2  (cytosol)
   Genes: ADVE02_v2_10805 or ADVE02_v2_10952
Subsystem: Butirosin and neomycin biosynthesis

1. L-2-amino-3-oxobutanoate decarboxylation (spontaneous)
   L-2-Amino-acetoacetate + H+ → Aminoacetone + CO2  (cytosol)
Subsystem: aminopropanol phosphate biosynthesis II

1. tetrahydrobiopterin:NADP+ oxidoreductase (6-pyruvoyltetrahydropterin-forming), EC 1.1.1.153
   2 NADPH + 2 H+ + 6-Pyruvoyltetrahydropterin ⇌ 2 NADP + Tetrahydrobiopterin  (cytosol)
Subsystem: erythro-tetrahydrobiopterin biosynthesis I

1. tetrahydrobiopterin:NADP+ oxidoreductase (6-pyruvoyltetrahydropterin-forming)
   7,8-Dihydrobiopterin + NADPH + H+ ⇌ NADP + Tetrahydrobiopterin  (cytosol)
   Genes: ADVE02_v2_10856
Subsystem: L-phenylalanine degradation I (aerobic)

1. isobutyryl-CoA dehydrogenase, EC 1.3.8.-
   FAD + Isobutyryl-CoA ⇌ FADH2 + Methacrylyl-CoA  (cytosol)
   Genes: ADVE02_v2_12409
Subsystem: L-valine degradation I

1. 2-Oxoglutarate dehydrogenase complex, EC 1.2.1.M9, 1.2.4.2, 1.8.1.4
   NAD + CoA + 2-Oxoglutarate → NADH + CO2 + Succinyl-CoA  (cytosol)
   Genes: ADVE02_v2_11677 and ADVE02_v2_11678 and ADVE02_v2_11679
Subsystem: superpathway of cytosolic glycolysis (plants), pyruvate dehydrogenase and TCA cycle